Pathway: Biosynthesis of cofactors - Xenia sp. Carnegie-2017 (soft corals)
KEGG pathway xen01240
Organism: Xenia sp. Carnegie-2017 (soft corals) (Eukaryotes > Animals > other Eumetazoa > Cnidarians)
Projected from a reference pathway through KEGG orthologs, so not all of it need apply to this organism.
Only part of this genome's gene assignments is listed here.
Class: Pathway map

Ubiquinone biosynthesis, eukaryotes, 4-hydroxybenzoate + polyprenyl-PP => ubiquinone (module M00128, complete in this genome)
(1) 4-Hydroxybenzoate + all-trans-Polyprenyl diphosphate => 4-Hydroxy-3-polyprenylbenzoate. all-trans-Polyprenyl diphosphate + 4-Hydroxybenzoate <=> 4-Hydroxy-3-polyprenylbenzoate + Diphosphate (R05000, EC 2.5.1.39). Catalysed by 4-hydroxybenzoate polyprenyltransferase: 124446109.
(2) 4-Hydroxy-3-polyprenylbenzoate => 3,4-Dihydroxy-5-polyprenylbenzoate. 4-Hydroxy-3-polyprenylbenzoate + 2 Reduced [2Fe-2S] ferredoxin + Oxygen + 2 H+ <=> 3,4-Dihydroxy-5-polyprenylbenzoate + 2 Oxidized [2Fe-2S] ferredoxin + H2O (R08770, EC 1.14.15.45). Catalysed by 4-hydroxy-3-polyprenylbenzoate 5-hydroxylase / 2-methoxy-6-polyprenylphenol 4-hydroxylase: 124443095.
(3) 3,4-Dihydroxy-5-polyprenylbenzoate => 3-Methoxy-4-hydroxy-5-polyprenylbenzoate. 3,4-Dihydroxy-5-polyprenylbenzoate + S-Adenosyl-L-methionine <=> 3-Methoxy-4-hydroxy-5-polyprenylbenzoate + S-Adenosyl-L-homocysteine (R08771, EC 2.1.1.114). Catalysed by polyprenyldihydroxybenzoate methyltransferase / 3-demethylubiquinol 3-O-methyltransferase: 124450633.
(4) 3-Methoxy-4-hydroxy-5-polyprenylbenzoate => 2-Polyprenyl-6-methoxyphenol. 3-Methoxy-4-hydroxy-5-polyprenylbenzoate <=> 2-Polyprenyl-6-methoxyphenol + CO2 (R08772, EC 4.1.1.130). Catalysed by 4-hydroxy-3-methoxy-5-polyprenylbenzoate decarboxylase: 124439184.
(5) 2-Polyprenyl-6-methoxyphenol => 2-Methoxy-6-all-trans-polyprenyl-1,4-benzoquinol. 2-Polyprenyl-6-methoxyphenol + 2 Reduced [2Fe-2S] ferredoxin + Oxygen + 2 H+ <=> 2-Methoxy-6-all-trans-polyprenyl-1,4-benzoquinol + 2 Oxidized [2Fe-2S] ferredoxin + H2O (R13426, EC 1.14.15.46). Catalysed by 4-hydroxy-3-polyprenylbenzoate 5-hydroxylase / 2-methoxy-6-polyprenylphenol 4-hydroxylase: 124443095.
(6) 2-Methoxy-6-all-trans-polyprenyl-1,4-benzoquinol => 5-Methoxy-2-methyl-3-(all-trans-polyprenyl)benzene-1,4-diol. S-Adenosyl-L-methionine + 2-Methoxy-6-all-trans-polyprenyl-1,4-benzoquinol <=> S-Adenosyl-L-homocysteine + 5-Methoxy-2-methyl-3-(all-trans-polyprenyl)benzene-1,4-diol (R09737, EC 2.1.1.201). Catalysed by 2-methoxy-6-polyprenyl-1,4-benzoquinol methylase: 124434847.
(7) 5-Methoxy-2-methyl-3-(all-trans-polyprenyl)benzene-1,4-diol => 2-Polyprenyl-3-methyl-6-methoxy-1,4-benzoquinone. Reaction R13456.
(8) 2-Polyprenyl-3-methyl-6-methoxy-1,4-benzoquinone => 2-Polyprenyl-3-methyl-5-hydroxy-6-methoxy-1,4-benzoquinone. 2-Polyprenyl-3-methyl-6-methoxy-1,4-benzoquinone + NADH + Oxygen <=> 2-Polyprenyl-3-methyl-5-hydroxy-6-methoxy-1,4-benzoquinone + NAD+ + H2O (R13408, EC 1.14.13.253). Catalysed by 3-demethoxyubiquinone 3-hydroxylase (NADH): 124448390.
(9) 2-Polyprenyl-3-methyl-5-hydroxy-6-methoxy-1,4-benzoquinone => Ubiquinone. 2-Polyprenyl-3-methyl-5-hydroxy-6-methoxy-1,4-benzoquinone + S-Adenosyl-L-methionine <=> Ubiquinone + S-Adenosyl-L-homocysteine (R08781, EC 2.1.1.64). Catalysed by polyprenyldihydroxybenzoate methyltransferase / 3-demethylubiquinol 3-O-methyltransferase: 124450633.

Ascorbate biosynthesis, animals, glucose-1P => ascorbate (module M00129, complete in this genome)
(1) D-Glucose 1-phosphate => UDP-glucose. UTP + D-Glucose 1-phosphate <=> Diphosphate + UDP-glucose (R00289, EC 2.7.7.9). Catalysed by UTP--glucose-1-phosphate uridylyltransferase: 124442976, 124442984, 124442985.
(2) UDP-glucose => UDP-glucuronate. UDP-glucose + H2O + 2 NAD+ <=> UDP-glucuronate + 2 NADH + 2 H+ (R00286, EC 1.1.1.22). Catalysed by UDPglucose 6-dehydrogenase: 124444123.
(3) UDP-glucuronate => beta-D-Glucuronoside. UDP-glucuronate + ROH <=> UDP + beta-D-Glucuronoside (R01383, EC 2.4.1.17). Catalysed by glucuronosyltransferase: 124445309, 124445310.
(4) beta-D-Glucuronoside => D-Glucuronate. H2O + beta-D-Glucuronoside <=> D-Glucuronate + Alcohol (R01478, EC 3.2.1.31). Catalysed by beta-glucuronidase: 124434445, 124434446.
(5) D-Glucuronate => L-Gulonate. L-Gulonate + NADP+ <=> D-Glucuronate + NADPH + H+ (R01481, EC 1.1.1.2). Catalysed by alcohol dehydrogenase (NADP+): 124441940, 124442542, 124444971.
(6) L-Gulonate => L-Gulono-1,4-lactone. L-Gulono-1,4-lactone + H2O <=> L-Gulonate (R02933, EC 3.1.1.17). Catalysed by gluconolactonase: 124452450.
(7) L-Gulono-1,4-lactone => Ascorbate. L-Gulono-1,4-lactone + Oxygen <=> L-xylo-Hexulonolactone + Hydrogen peroxide (R03184, EC 1.1.3.8). Catalysed by L-gulonolactone oxidase: 124452715. Then: Ascorbate <=> L-xylo-Hexulonolactone (R00647). Non-enzymatic. Alternatively: L-Gulono-1,4-lactone + Oxygen <=> Ascorbate + Hydrogen peroxide (R10053, EC 1.1.3.8). Catalysed by L-gulonolactone oxidase: 124452715.

NAD biosynthesis, tryptophan => quinolinate => NAD (module M00912, complete in this genome)
(1) L-Tryptophan => L-Formylkynurenine. L-Tryptophan + Oxygen <=> L-Formylkynurenine (R00678, EC 1.13.11.11). Catalysed by tryptophan 2,3-dioxygenase: 124445353.
(2) L-Formylkynurenine => L-Kynurenine. L-Formylkynurenine + H2O <=> Formate + L-Kynurenine (R01959, EC 3.5.1.9). Catalysed by arylformamidase: 124438624.
(3) L-Kynurenine => 3-Hydroxy-L-kynurenine. Reaction R01960.
(4) 3-Hydroxy-L-kynurenine => 3-Hydroxyanthranilate. 3-Hydroxy-L-kynurenine + H2O <=> 3-Hydroxyanthranilate + L-Alanine (R02668, EC 3.7.1.3). Catalysed by kynureninase: 124459143.
(5) 3-Hydroxyanthranilate => 2-Amino-3-carboxymuconate semialdehyde. 3-Hydroxyanthranilate + Oxygen <=> 2-Amino-3-carboxymuconate semialdehyde (R02665, EC 1.13.11.6). Catalysed by 3-hydroxyanthranilate 3,4-dioxygenase: 124442594.
(6) 2-Amino-3-carboxymuconate semialdehyde => Quinolinate. Quinolinate + H2O <=> 2-Amino-3-carboxymuconate semialdehyde (R04293). Non-enzymatic.
(7) Quinolinate => Nicotinate D-ribonucleotide. Nicotinate D-ribonucleotide + Diphosphate + CO2 <=> Quinolinate + 5-Phospho-alpha-D-ribose 1-diphosphate (R03348, EC 2.4.2.19). Catalysed by nicotinate-nucleotide pyrophosphorylase (carboxylating): 124439759.
(8) Nicotinate D-ribonucleotide => Deamino-NAD+. ATP + Nicotinate D-ribonucleotide <=> Diphosphate + Deamino-NAD+ (R03005, EC 2.7.7.1, 2.7.7.18). Catalysed by nicotinamide mononucleotide adenylyltransferase: 124444852.
(9) Deamino-NAD+ => NAD+. ATP + Deamino-NAD+ + L-Glutamine + H2O <=> AMP + Diphosphate + NAD+ + L-Glutamate (R00257, EC 6.3.5.1). Catalysed by NAD+ synthase (glutamine-hydrolysing): 124438382.

Adenine ribonucleotide biosynthesis, IMP => ADP,ATP (module M00049, complete in this genome)
(1) IMP => N6-(1,2-Dicarboxyethyl)-AMP. GTP + IMP + L-Aspartate <=> GDP + Orthophosphate + N6-(1,2-Dicarboxyethyl)-AMP (R01135, EC 6.3.4.4). Catalysed by adenylosuccinate synthase: 124442418.
(2) N6-(1,2-Dicarboxyethyl)-AMP => AMP. N6-(1,2-Dicarboxyethyl)-AMP <=> Fumarate + AMP (R01083, EC 4.3.2.2). Catalysed by adenylosuccinate lyase: 124447873.
(3) AMP => ADP. ATP + AMP <=> 2 ADP (R00127, EC 2.7.4.3). Catalysed by adenylate kinase: 124438717, 124443414, 124448905; adenylate kinase: 124457146; adenylate/nucleoside-diphosphate kinase: 124442482. Alternatively: Nucleoside triphosphate + AMP <=> NDP + ADP (R00333, EC 2.7.4.10). Catalysed by nucleoside-triphosphate--adenylate kinase: 124437833.
(4) ADP => ATP. ATP + NDP <=> ADP + Nucleoside triphosphate (R00331, EC 2.7.4.6). Catalysed by nucleoside-diphosphate kinase: 124437122, 124445866, 124446675, 124447386, 124450892, 124451598, 124451599; adenylate/nucleoside-diphosphate kinase: 124442482.

Molybdenum cofactor biosynthesis, GTP => molybdenum cofactor (module M00880, complete in this genome)
(1) GTP => (8S)-3',8-Cyclo-7,8-dihydroguanosine 5'-triphosphate. GTP + S-Adenosyl-L-methionine + Reduced acceptor <=> (8S)-3',8-Cyclo-7,8-dihydroguanosine 5'-triphosphate + 5'-Deoxyadenosine + L-Methionine + Acceptor (R09394, EC 4.1.99.22). Catalysed by GTP 3',8-cyclase / cyclic pyranopterin monophosphate synthase: 124452571.
(2) (8S)-3',8-Cyclo-7,8-dihydroguanosine 5'-triphosphate => Precursor Z. (8S)-3',8-Cyclo-7,8-dihydroguanosine 5'-triphosphate + H2O <=> Precursor Z + Diphosphate (R11372, EC 4.6.1.17). Catalysed by GTP 3',8-cyclase / cyclic pyranopterin monophosphate synthase: 124452571.
(3) Precursor Z => Molybdopterin. Precursor Z + 2 Thiocarboxy-[sulfur-carrier protein] <=> Molybdopterin + 2 Sulfur-carrier protein (R09395, EC 2.8.1.12). Catalysed by molybdopterin synthase catalytic subunit: 124440357.
(4) Molybdopterin => Adenylated molybdopterin. ATP + Molybdopterin <=> Diphosphate + Adenylated molybdopterin (R09726, EC 2.7.7.75). Catalysed by gephyrin: 124442999.
(5) Adenylated molybdopterin => Molybdoenzyme molybdenum cofactor. Adenylated molybdopterin + Molybdate <=> Molybdoenzyme molybdenum cofactor + AMP + H2O (R09735, EC 2.10.1.1). Catalysed by gephyrin: 124442999.

C1-unit interconversion, eukaryotes (module M00141, complete in this genome)
(1) Tetrahydrofolate => 5,10-Methylenetetrahydrofolate. 5,10-Methylenetetrahydrofolate + Glycine + H2O <=> Tetrahydrofolate + L-Serine (R00945, EC 2.1.2.1). Catalysed by glycine hydroxymethyltransferase: 124440325, 124448174.
(2) 5,10-Methylenetetrahydrofolate <=> 5,10-Methenyltetrahydrofolate. 5,10-Methylenetetrahydrofolate + NADP+ <=> 5,10-Methenyltetrahydrofolate + NADPH (R01220, EC 1.5.1.5). Catalysed by methylenetetrahydrofolate dehydrogenase (NADP+) / methenyltetrahydrofolate cyclohydrolase / formyltetrahydrofolate synthetase: 124452417.
(3) 5,10-Methenyltetrahydrofolate <=> 10-Formyltetrahydrofolate. 5,10-Methenyltetrahydrofolate + H2O <=> 10-Formyltetrahydrofolate + H+ (R01655, EC 3.5.4.9). Catalysed by methylenetetrahydrofolate dehydrogenase (NADP+) / methenyltetrahydrofolate cyclohydrolase / formyltetrahydrofolate synthetase: 124452417.
(4) 10-Formyltetrahydrofolate => Tetrahydrofolate. Tetrahydrofolate + Formate + ATP <=> ADP + Orthophosphate + 10-Formyltetrahydrofolate (R00943, EC 6.3.4.3). Catalysed by methylenetetrahydrofolate dehydrogenase (NADP+) / methenyltetrahydrofolate cyclohydrolase / formyltetrahydrofolate synthetase: 124452417.

Lipoic acid biosynthesis, animals and bacteria, octanoyl-ACP => dihydrolipoyl-H => dihydrolipoyl-E2 (module M00883, complete in this genome)
(1) Octanoyl-[acp] => [Glycine cleavage system H]-N6-octanoyl-L-lysine. Octanoyl-[acp] + Glycine cleavage system H <=> [Glycine cleavage system H]-N6-octanoyl-L-lysine + Acyl-carrier protein (R12428, EC 2.3.1.181). Catalysed by lipoyl(octanoyl) transferase 2: 124446902.
(2) [Glycine cleavage system H]-N6-octanoyl-L-lysine => Dihydrolipoylprotein. Reaction R12424.
(3) Dihydrolipoylprotein => Enzyme N6-(dihydrolipoyl)lysine. Dihydrolipoylprotein + Lipoyl-carrier protein E2 <=> Glycine cleavage system H + Enzyme N6-(dihydrolipoyl)lysine (R12432, EC 2.3.1.204). Catalysed by lipoyltransferase 1: 124436923.

Heme biosynthesis, plants and bacteria, glutamate => heme (module M00121, partly present)
(1) L-Glutamate => L-Glutamyl-tRNA(Glu). tRNA(Glu) + L-Glutamate + ATP <=> L-Glutamyl-tRNA(Glu) + Diphosphate + AMP (R05578, EC 6.1.1.17). Catalysed by glutamyl-tRNA synthetase: 124459560; bifunctional glutamyl/prolyl-tRNA synthetase: 124452765.
(2) L-Glutamyl-tRNA(Glu) => (S)-4-Amino-5-oxopentanoate. Reaction R04109.
(3) (S)-4-Amino-5-oxopentanoate => 5-Aminolevulinate. Reaction R02272.
(4) 5-Aminolevulinate => Porphobilinogen. 2 5-Aminolevulinate <=> Porphobilinogen + 2 H2O (R00036, EC 4.2.1.24). Catalysed by porphobilinogen synthase: 124438314.
(5) Porphobilinogen => Hydroxymethylbilane. 4 Porphobilinogen + H2O <=> Hydroxymethylbilane + 4 Ammonia (R00084, EC 2.5.1.61). Catalysed by hydroxymethylbilane synthase: 124445400.
(6) Hydroxymethylbilane => Uroporphyrinogen III. Hydroxymethylbilane <=> Uroporphyrinogen III + H2O (R03165, EC 4.2.1.75). Catalysed by uroporphyrinogen-III synthase: 124438031.
(7) Uroporphyrinogen III => Coproporphyrinogen III. Uroporphyrinogen III <=> Coproporphyrinogen III + 4 CO2 (R03197, EC 4.1.1.37). Catalysed by uroporphyrinogen decarboxylase: 124434935.
(8) Coproporphyrinogen III => Protoporphyrinogen IX. Reaction R03220 or R06895.
(9) Protoporphyrinogen IX => Protoporphyrin. Protoporphyrinogen IX + 3 Oxygen <=> Protoporphyrin + 3 Hydrogen peroxide (R03222, EC 1.3.3.4). Catalysed by protoporphyrinogen/coproporphyrinogen III oxidase: 124446946.
(10) Protoporphyrin => Heme. Protoporphyrin + Fe2+ <=> Heme + 2 H+ (R00310, EC 4.98.1.1). Catalysed by protoporphyrin/coproporphyrin ferrochelatase: 124451482.

De novo pyrimidine biosynthesis, glutamine (+ PRPP) => UMP (module M00051, partly present)
(1) L-Glutamine => Carbamoyl phosphate. 2 ATP + L-Glutamine + HCO3- + H2O <=> 2 ADP + Orthophosphate + L-Glutamate + Carbamoyl phosphate (R00575, EC 6.3.5.5). Catalysed by carbamoyl-phosphate synthase / aspartate carbamoyltransferase / dihydroorotase: 124450795.
(2) Carbamoyl phosphate => N-Carbamoyl-L-aspartate. Carbamoyl phosphate + L-Aspartate <=> Orthophosphate + N-Carbamoyl-L-aspartate (R01397, EC 2.1.3.2). Catalysed by carbamoyl-phosphate synthase / aspartate carbamoyltransferase / dihydroorotase: 124450795.
(3) N-Carbamoyl-L-aspartate => (S)-Dihydroorotate. (S)-Dihydroorotate + H2O <=> N-Carbamoyl-L-aspartate (R01993, EC 3.5.2.3). Catalysed by carbamoyl-phosphate synthase / aspartate carbamoyltransferase / dihydroorotase: 124450795.
(4) (S)-Dihydroorotate => Orotate. (S)-Dihydroorotate + Quinone <=> Orotate + Hydroquinone (R01868, EC 1.3.5.2). Catalysed by dihydroorotate dehydrogenase: 124459046.
(5) Orotate + 5-Phospho-alpha-D-ribose 1-diphosphate => Orotidine 5'-phosphate. Orotidine 5'-phosphate + Diphosphate <=> Orotate + 5-Phospho-alpha-D-ribose 1-diphosphate (R01870, EC 2.4.2.10). Catalysed by uridine monophosphate synthetase: 124435391.
(6) Orotidine 5'-phosphate => UMP. Orotidine 5'-phosphate <=> UMP + CO2 (R00965, EC 4.1.1.23). Catalysed by uridine monophosphate synthetase: 124435391.

Heme biosynthesis, bacteria, glutamyl-tRNA => coproporphyrin III => heme (module M00926, partly present)
(1) L-Glutamyl-tRNA(Glu) => (S)-4-Amino-5-oxopentanoate. Reaction R04109.
(2) (S)-4-Amino-5-oxopentanoate => 5-Aminolevulinate. Reaction R02272.
(3) 5-Aminolevulinate => Porphobilinogen. Reaction R00036 (124438314), as in step 4 of module M00121.
(4) Porphobilinogen => Hydroxymethylbilane. Reaction R00084 (124445400), as in step 5 of module M00121.
(5) Hydroxymethylbilane => Uroporphyrinogen III. Reaction R03165 (124438031), as in step 6 of module M00121.
(6) Uroporphyrinogen III => Coproporphyrinogen III. Reaction R03197 (124434935), as in step 7 of module M00121.
(7) Coproporphyrinogen III => Coproporphyrin III. Coproporphyrinogen III + 3 Oxygen <=> Coproporphyrin III + 3 Hydrogen peroxide (R04178, EC 1.3.3.15). Catalysed by protoporphyrinogen/coproporphyrinogen III oxidase: 124446946.
(8) Coproporphyrin III => Fe-coproporphyrin III. Fe-coproporphyrin III + 2 H+ <=> Coproporphyrin III + Fe2+ (R11329, EC 4.99.1.9). Catalysed by protoporphyrin/coproporphyrin ferrochelatase: 124451482.
(9) Fe-coproporphyrin III => Heme. Reaction R11522.

NAD biosynthesis, aspartate => quinolinate => NAD (module M00115, partly present)
(1) L-Aspartate => Iminoaspartate. L-Aspartate + NAD+ <=> Iminoaspartate + NADH + H+ (R07410, EC 1.4.1.21). Catalysed by aspartate dehydrogenase: 124447576. Alternatively: L-Aspartate + NADP+ <=> Iminoaspartate + NADPH + H+ (R07407, EC 1.4.1.21). Catalysed by aspartate dehydrogenase: 124447576.
(2) Iminoaspartate => Quinolinate. Reaction R04292.
(3) Quinolinate => Nicotinate D-ribonucleotide. Reaction R03348 (124439759), as in step 7 of module M00912.
(4) Nicotinate D-ribonucleotide => Deamino-NAD+. Reaction R03005 (124444852), as in step 8 of module M00912.
(5) Deamino-NAD+ => NAD+. Reaction R00257 (124438382), as in step 9 of module M00912.

Pyrimidine ribonucleotide biosynthesis, UMP => UDP/UTP,CDP/CTP (module M00052, partly present)
(1) UMP <=> UDP. ATP + UMP <=> ADP + UDP (R00158, EC 2.7.4.14). Catalysed by UMP-CMP kinase: 124440263; UMP-CMP kinase 2, mitochondrial: 124440874.
(2) UDP <=> UTP. ATP + UDP <=> ADP + UTP (R00156, EC 2.7.4.6). Catalysed by nucleoside-diphosphate kinase: 124437122, 124445866, 124446675, 124447386, 124450892, 124451598, 124451599; adenylate/nucleoside-diphosphate kinase: 124442482.
(3) UTP => CTP. Reaction R00571 or R00573.
(4) CTP <=> CDP. ATP + CDP <=> ADP + CTP (R00570, EC 2.7.4.6). Catalysed by nucleoside-diphosphate kinase: 124437122, 124445866, 124446675, 124447386, 124450892, 124451598, 124451599; adenylate/nucleoside-diphosphate kinase: 124442482.

Glutathione biosynthesis, glutamate => glutathione (module M00118, partly present)
(1) L-Glutamate => gamma-L-Glutamyl-L-cysteine. ATP + L-Glutamate + L-Cysteine <=> ADP + Orthophosphate + gamma-L-Glutamyl-L-cysteine (R00894, EC 6.3.2.2). Catalysed by glutamate---cysteine ligase regulatory subunit: 124438511.
(2) gamma-L-Glutamyl-L-cysteine => Glutathione. ATP + gamma-L-Glutamyl-L-cysteine + Glycine <=> ADP + Orthophosphate + Glutathione (R00497, EC 6.3.2.3). Catalysed by glutathione synthase: 124436919.

Further reactions
Malonyl-[acp] methyl ester => 3-Ketoglutaryl-[acp] methyl ester. Malonyl-[acp] methyl ester + Malonyl-[acyl-carrier protein] <=> 3-Ketoglutaryl-[acp] methyl ester + CO2 + Acyl-carrier protein (R10115, EC 2.3.1.179). Catalysed by 3-oxoacyl-[acyl-carrier-protein] synthase II: 124440249.
Glutaryl-[acp] methyl ester => 3-Ketopimeloyl-[acp] methyl ester. Glutaryl-[acp] methyl ester + Malonyl-[acyl-carrier protein] <=> 3-Ketopimeloyl-[acp] methyl ester + CO2 + Acyl-carrier protein (R10119, EC 2.3.1.179). Catalysed by 3-oxoacyl-[acyl-carrier-protein] synthase II: 124440249.
Riboflavin => FMN. ATP + Riboflavin <=> ADP + FMN (R00549, EC 2.7.1.26). Catalysed by riboflavin kinase: 124450339.
FMN => FAD. ATP + FMN <=> Diphosphate + FAD (R00161, EC 2.7.7.2). Catalysed by FAD synthetase: 124446882.
5-Methoxy-2-methyl-3-(all-trans-polyprenyl)benzene-1,4-diol => 3-Demethylubiquinol. 5-Methoxy-2-methyl-3-(all-trans-polyprenyl)benzene-1,4-diol + Reduced acceptor + Oxygen <=> 3-Demethylubiquinol + Acceptor + H2O (R12067, EC 1.14.99.60). Catalysed by 3-demethoxyubiquinol 3-hydroxylase: 124448390.
Cob(II)yrinate a,c diamide => Adenosyl cobyrinate a,c diamide. 2 ATP + 2 Cob(II)yrinate a,c diamide + [Reduced NADPH---hemoprotein reductase] <=> 2 Triphosphate + 2 Adenosyl cobyrinate a,c diamide + [Oxidized NADPH---hemoprotein reductase] (R12184, EC 2.5.1.17). Catalysed by cob(I)alamin adenosyltransferase: 124458542.
D-Fructose 6-phosphate => D-Mannose 6-phosphate. D-Mannose 6-phosphate <=> D-Fructose 6-phosphate (R00772, EC 5.3.1.8). Catalysed by mannose-6-phosphate isomerase: 124446133.
D-Mannose 6-phosphate <=> D-Mannose 1-phosphate (R01818, EC 5.4.2.8). Catalysed by phosphomannomutase: 124457652.
D-Mannose 1-phosphate => GDP-mannose. GTP + D-Mannose 1-phosphate <=> Diphosphate + GDP-mannose (R00885, EC 2.7.7.13). Catalysed by mannose-1-phosphate guanylyltransferase: 124453604.
Glycine => 5-Aminolevulinate. Succinyl-CoA + Glycine <=> 5-Aminolevulinate + CoA + CO2 (R00830, EC 2.3.1.37). Catalysed by 5-aminolevulinate synthase: 124435411.
Dihydropteroate => Dihydrofolate. ATP + Dihydropteroate + L-Glutamate <=> ADP + Orthophosphate + Dihydrofolate (R02237, EC 6.3.2.17). Catalysed by folylpolyglutamate synthase: 124439227.
2-Oxo-3-hydroxy-4-phosphobutanoate <=> O-Phospho-4-hydroxy-L-threonine. O-Phospho-4-hydroxy-L-threonine + 2-Oxoglutarate <=> 2-Oxo-3-hydroxy-4-phosphobutanoate + L-Glutamate (R05085, EC 2.6.1.52). Catalysed by phosphoserine aminotransferase: 124450983.
Pyridoxine phosphate => Pyridoxal phosphate. Pyridoxine phosphate + Oxygen <=> Hydrogen peroxide + Pyridoxal phosphate (R00278, EC 1.4.3.5). Catalysed by pyridoxamine 5'-phosphate oxidase: 124440276.
(R)-4'-Phosphopantothenoyl-L-cysteine => Pantetheine 4'-phosphate. (R)-4'-Phosphopantothenoyl-L-cysteine <=> Pantetheine 4'-phosphate + CO2 (R03269, EC 4.1.1.36). Catalysed by phosphopantothenoylcysteine decarboxylase: 124458289.
Pantetheine 4'-phosphate => Dephospho-CoA. ATP + Pantetheine 4'-phosphate <=> Diphosphate + Dephospho-CoA (R03035, EC 2.7.7.3). Catalysed by phosphopantetheine adenylyltransferase / dephospho-CoA kinase: 124439490, 124453618.
Thiamin monophosphate => Thiamine. Thiamin monophosphate + H2O <=> Thiamine + Orthophosphate (R02135, EC 3.1.3.1). Catalysed by alkaline phosphatase: 124440163.
Thiamine => Thiamin diphosphate. ATP + Thiamine <=> AMP + Thiamin diphosphate (R00619, EC 2.7.6.2). Catalysed by thiamine pyrophosphokinase: 124440651.
L-Valine <=> 3-Methyl-2-oxobutanoic acid. L-Valine + 2-Oxoglutarate <=> 3-Methyl-2-oxobutanoic acid + L-Glutamate (R01214, EC 2.6.1.42). Catalysed by branched-chain amino acid aminotransferase: 124457163, 124457164, 124457792.
Pantothenate => D-4'-Phosphopantothenate. ATP + Pantothenate <=> ADP + D-4'-Phosphopantothenate (R03018, EC 2.7.1.33). Catalysed by type II pantothenate kinase: 124444897.
Dephospho-CoA => CoA. ATP + Dephospho-CoA <=> ADP + CoA (R00130, EC 2.7.1.24). Catalysed by phosphopantetheine adenylyltransferase / dephospho-CoA kinase: 124439490, 124453618.
3-Aminopropanal => beta-Alanine. 3-Aminopropanal + NAD+ + H2O <=> beta-Alanine + NADH + H+ (R00904, EC 1.2.1.3). Catalysed by aldehyde dehydrogenase (NAD+): 124438436, 124445547, 124445759, 124452954.
Octanoyl-[acp] => [Lipoyl-carrier protein E2]-N6-octanoyl-L-lysine. Octanoyl-[acp] + Lipoyl-carrier protein E2 <=> [Lipoyl-carrier protein E2]-N6-octanoyl-L-lysine + Acyl-carrier protein (R12427, EC 2.3.1.181). Catalysed by lipoyltransferase 1: 124436923.
7,8-Dihydroneopterin 3'-triphosphate => 7,8-Dihydroneopterin. 7,8-Dihydroneopterin 3'-triphosphate + 3 H2O <=> 7,8-Dihydroneopterin + 3 Orthophosphate (R04620, EC 3.1.3.1). Catalysed by alkaline phosphatase: 124440163; alkaline phosphatase D: 124439979.
Phylloquinol => Vitamin K1 epoxide. Gla protein + Vitamin K1 epoxide + H2O <=> Gla protein precursor + Phylloquinol + CO2 + Oxygen (R05144, EC 4.1.1.90). Catalysed by vitamin K-dependent gamma-carboxylase: 124453722.
Vitamin K1 epoxide => Phylloquinone. Phylloquinone + Oxidized dithiothreitol + H2O <=> Vitamin K1 epoxide + Dithiothreitol (R03511, EC 1.17.4.4). Catalysed by vitamin-K-epoxide reductase (warfarin-sensitive): 124433813.
Heme => Heme O. Heme + H2O + trans,trans-Farnesyl diphosphate <=> Heme O + Diphosphate (R07411, EC 2.5.1.141). Catalysed by heme o synthase: 124448423.
Heme O => Heme A. Heme O + H2O + 2 Acceptor <=> Heme A + 2 Reduced acceptor (R07412, EC 1.17.99.9). Catalysed by heme a synthase: 124444957.
GTP => 7,8-Dihydroneopterin 3'-triphosphate. GTP + H2O <=> 7,8-Dihydroneopterin 3'-triphosphate + Formate (R00424, EC 3.5.4.16). Catalysed by GTP cyclohydrolase IA: 124441228.
6-Pyruvoyltetrahydropterin => Tetrahydrobiopterin. Tetrahydrobiopterin + 2 NADP+ <=> 6-Pyruvoyltetrahydropterin + 2 NADPH + 2 H+ (R08208, EC 1.1.1.153). Catalysed by sepiapterin reductase: 124458467.
Menaquinol => 2,3-Epoxymenaquinone. 2,3-Epoxymenaquinone + Gla protein + H2O <=> Menaquinol + Gla protein precursor + CO2 + Oxygen (R09991, EC 4.1.1.90). Catalysed by vitamin K-dependent gamma-carboxylase: 124453722.
2,3-Epoxymenaquinone => Menaquinone. 2,3-Epoxymenaquinone + Dithiothreitol <=> Menaquinone + Oxidized dithiothreitol + H2O (R09992, EC 1.17.4.4). Catalysed by vitamin-K-epoxide reductase (warfarin-sensitive): 124433813.
NAD+ => NADP+. ATP + NAD+ <=> ADP + NADP+ (R00104, EC 2.7.1.23). Catalysed by NAD+ kinase: 124444108.
Tetrahydrofolate <=> THF-L-glutamate. ATP + Tetrahydrofolate + L-Glutamate <=> ADP + Orthophosphate + THF-L-glutamate (R00942, EC 6.3.2.17). Catalysed by folylpolyglutamate synthase: 124439227.
Enzyme N6-(dihydrolipoyl)lysine <=> Enzyme N6-(lipoyl)lysine. Enzyme N6-(dihydrolipoyl)lysine + NAD+ <=> Enzyme N6-(lipoyl)lysine + NADH + H+ (R07618, EC 1.8.1.4). Catalysed by dihydrolipoyl dehydrogenase: 124445064.
Pyridoxal <=> Pyridoxal phosphate. Pyridoxal phosphate + H2O <=> Pyridoxal + Orthophosphate (R00173, EC 3.1.3.74). Catalysed by pyridoxal phosphate phosphatase PHOSPHO2: 124445463.
Pyridoxal <=> Pyridoxal phosphate. ATP + Pyridoxal <=> ADP + Pyridoxal phosphate (R00174, EC 2.7.1.35). Catalysed by pyridoxine kinase: 124442416.
L-Methionine => S-Adenosyl-L-methionine. Orthophosphate + Diphosphate + S-Adenosyl-L-methionine <=> ATP + L-Methionine + H2O (R00177, EC 2.5.1.6). Catalysed by S-adenosylmethionine synthetase: 124453629.
Nicotinate => Nicotinate D-ribonucleotide. Nicotinate D-ribonucleotide + Diphosphate + ADP + Orthophosphate <=> Nicotinate + 5-Phospho-alpha-D-ribose 1-diphosphate + ATP + H2O + H+ (R01724, EC 6.3.4.21). Catalysed by nicotinate phosphoribosyltransferase: 124433596.
Cob(I)alamin => Cobamide coenzyme. ATP + Cob(I)alamin <=> Triphosphate + Cobamide coenzyme (R01492, EC 2.5.1.17). Catalysed by cob(I)alamin adenosyltransferase: 124458542.
Pyridoxine <=> Pyridoxine phosphate. ATP + Pyridoxine <=> ADP + Pyridoxine phosphate (R01909, EC 2.7.1.35). Catalysed by pyridoxine kinase: 124442416.
Pyridoxine <=> Pyridoxine phosphate. Pyridoxine + Orthophosphate <=> Pyridoxine phosphate + H2O (R01911, EC 3.1.3.74). Catalysed by pyridoxal phosphate phosphatase PHOSPHO2: 124445463.
3-(4-Hydroxyphenyl)pyruvate => Homogentisate. 3-(4-Hydroxyphenyl)pyruvate + Oxygen <=> Homogentisate + CO2 (R02521, EC 1.13.11.27). Catalysed by 4-hydroxyphenylpyruvate dioxygenase: 124434516.
L-Cysteine => [Enzyme]-S-sulfanylcysteine. [Enzyme]-cysteine + L-Cysteine <=> [Enzyme]-S-sulfanylcysteine + L-Alanine (R07460, EC 2.8.1.7). Catalysed by cysteine desulfurase: 124436185.
THF-polyglutamate <=> THF-polyglutamate. ATP + THF-polyglutamate(n) + L-Glutamate <=> ADP + Orthophosphate + THF-polyglutamate(n+1) (R04241, EC 6.3.2.17). Catalysed by folylpolyglutamate synthase: 124439227.
THF-polyglutamate => Tetrahydrofolate. THF-polyglutamate + (n-1) H2O <=> Tetrahydrofolate + (n-1) L-Glutamate (R04242, EC 3.4.19.9). Catalysed by gamma-glutamyl hydrolase: 124446505.

Modules complete in this genome
Ubiquinone biosynthesis, eukaryotes, 4-hydroxybenzoate + polyprenyl-PP => ubiquinone (M00128)
Ascorbate biosynthesis, animals, glucose-1P => ascorbate (M00129)
Adenine ribonucleotide biosynthesis, IMP => ADP,ATP (M00049)
C1-unit interconversion, eukaryotes (M00141)
Lipoic acid biosynthesis, eukaryotes, octanoyl-ACP => dihydrolipoyl-H (M00882)
Lipoic acid biosynthesis, animals and bacteria, octanoyl-ACP => dihydrolipoyl-H => dihydrolipoyl-E2 (M00883)
Molybdenum cofactor biosynthesis, GTP => molybdenum cofactor (M00880)
NAD biosynthesis, tryptophan => quinolinate => NAD (M00912)
